One subsystem of Path2Models BMID000000140884, a genome-scale metabolic model of Synechococcus elongatus (strain PCC 7942): 31 reactions and 26 genes.
The model assigns no subsystems; reactions are grouped by the KEGG pathway of their KEGG reaction, so a group may be only a fragment of its pathway. Arrows are two-way because the pipeline did not curate directions.

- H(+) + GDP-4-dehydro-6-deoxy-alpha-D-mannose(2-) + NADPH <-> GDP-beta-L-fucose(2-) + NADP(+) in the intracellular. GDP-L-fucose:NADP+ 4-oxidoreductase (3,5-epimerizing) (EC 1.1.1.271), encoded by Synpcc7942_1700.
- H(+) + UDP-N-acetyl-3-O-(1-carboxylatovinyl)-alpha-D-glucosamine + NADPH <-> NADP(+) + UDP-N-acetyl-alpha-D-muramate in the intracellular. UDP-N-acetylmuramate:NADP+ oxidoreductase (EC 1.1.1.158), encoded by Synpcc7942_1740.
- H(+) + NADH(2-) + UDP-N-acetyl-3-O-(1-carboxylatovinyl)-alpha-D-glucosamine <-> UDP-N-acetyl-alpha-D-muramate + NAD(+) in the intracellular. UDP-N-acetylmuramate:NADP+ oxidoreductase (EC 1.1.1.158), encoded by Synpcc7942_1740.
- H2O + UDP-D-glucose(2-) + 2 NAD(+) <-> 3 H(+) + 2 NADH(2-) + UDP-alpha-D-glucuronate(3-) in the intracellular. UDP-glucose:NAD+ 6-oxidoreductase (EC 1.1.1.22), encoded by Synpcc7942_0973.
- H2O + GDP-4-dehydro-6-deoxy-alpha-D-mannose(2-) <-> GDP-alpha-D-mannose in the intracellular. GDP-mannose 4,6-hydro-lyase (GDP-4-dehydro-6-deoxy-D-mannose-forming) (EC 4.2.1.47), encoded by Synpcc7942_1342.
- H(+) + GTP + alpha-D-mannose 1-phosphate(2-) <-> diphosphate(3-) + GDP-alpha-D-mannose in the intracellular. GTP:alpha-D-mannose-1-phosphate guanylyltransferase (EC 2.7.7.13), encoded by Synpcc7942_0498 or Synpcc7942_1608 or Synpcc7942_1973.
- H(+) + GDP-alpha-D-mannose + phosphate <-> H(+) + GDP(2-) + alpha-D-mannose 1-phosphate(2-) in the intracellular. GDP:D-mannose-1-phosphate guanylyltransferase (EC 2.7.7.22), encoded by Synpcc7942_0498 or Synpcc7942_1608 or Synpcc7942_1973.
- alpha-D-mannose 1-phosphate(2-) <-> D-mannopyranose 6-phosphate(2-) in the intracellular. D-mannose 6-phosphate 1,6-phosphomutase (EC 5.4.2.8), encoded by Synpcc7942_0498.
- beta-D-fructofuranose 6-phosphate(2-) <-> D-mannopyranose 6-phosphate(2-) in the intracellular. D-mannose-6-phosphate aldose-ketose-isomerase (EC 5.3.1.8), encoded by Synpcc7942_1608.
- H(+) + diphosphate(3-) + CDP-D-glucose(2-) <-> H(+) + CTP(3-) + alpha-D-glucose 1-phosphate(2-) in the intracellular. CTP:alpha-D-glucose-1-phosphate cytidylyltransferase (EC 2.7.7.33), encoded by Synpcc7942_0062.
- alpha-D-glucose 6-phosphate(2-) <-> alpha-D-glucose 1-phosphate(2-) in the intracellular. alpha-D-Glucose 1-phosphate 1,6-phosphomutase (EC 5.4.2.10, 5.4.2.2, 5.4.2.5, 5.4.2.6, 5.4.2.8), encoded by Synpcc7942_0156.
- H(+) + ATP + alpha-D-glucose 1-phosphate(2-) <-> diphosphate(3-) + ADP-D-glucose in the intracellular. ATP:alpha-D-glucose-1-phosphate adenylyltransferase (EC 2.7.7.27), encoded by Synpcc7942_0603.
- H(+) + diphosphate(3-) + UDP-N-acetyl-alpha-D-glucosamine(2-) <-> H(+) + UTP (3-) + N-acetyl-alpha-D-glucosamine 1-phosphate(2-) in the intracellular. UTP:N-acetyl-alpha-D-glucosamine-1-phosphate uridylyltransferase (EC 2.7.7.23), encoded by Synpcc7942_0288.
- H(+) + CoA + N-acetyl-alpha-D-glucosamine 1-phosphate(2-) <-> acetyl-CoA(4-) + alpha-D-glucosamine 1-phosphate(1-) in the intracellular. Acetyl-CoA:D-glucosamine-1-phosphate N-acetyltransferase (EC 2.3.1.157), encoded by Synpcc7942_0288.
- H(+) + CoA + N-acetyl-D-glucosamine 6-phosphate <-> acetyl-CoA(4-) + 2-ammonio-2-deoxy-D-glucopyranose 6-phosphate(1-) in the intracellular. acetyl-CoA:D-glucosamine-6-phosphate N-acetyltransferase (EC 2.3.1.4), encoded by Synpcc7942_0440.
- L-glutamine zwitterion + beta-D-fructofuranose 6-phosphate(2-) <-> 2-ammonio-2-deoxy-D-glucopyranose 6-phosphate(1-) + L-glutamate in the intracellular. L-glutamine:D-fructose-6-phosphate isomerase (deaminating) (EC 2.6.1.16), encoded by Synpcc7942_0534 or Synpcc7942_1103.
- H2O + 2-ammonio-2-deoxy-D-glucopyranose 6-phosphate(1-) <-> NH4(+) + beta-D-fructofuranose 6-phosphate(2-) in the intracellular. D-glucosamine-6-phosphate aminohydrolase (ketol isomerizing) (EC 3.5.99.6), encoded by Synpcc7942_1103 or Synpcc7942_0534.
- beta-D-fructofuranose 6-phosphate(2-) <-> alpha-D-glucose 6-phosphate(2-) in the intracellular. alpha-D-Glucose 6-phosphate ketol-isomerase (EC 5.3.1.9), encoded by Synpcc7942_2029.
- H(+) + alpha-D-glucose 6-phosphate(2-) + ADP <-> ATP + alpha-D-glucose in the intracellular. ATP:alpha-D-glucose 6-phosphotransferase (EC 2.7.1.1, 2.7.1.2), encoded by Synpcc7942_0221 or Synpcc7942_2111.
- an oligophosphate + alpha-D-glucose <-> an oligophosphate + alpha-D-glucose 6-phosphate(2-) in the intracellular. Polyphosphate:D-glucose 6-phosphotransferase (EC 2.7.1.63), encoded by Synpcc7942_0221 or Synpcc7942_2111.
- H(+) + ADP + beta-D-fructofuranose 6-phosphate(2-) <-> beta-D-fructofuranose + ATP in the intracellular. ATP:D-fructose 6-phosphotransferase (EC 2.7.1.1, 2.7.1.4), encoded by Synpcc7942_0116.
- H2O + N-acetyl-D-glucosamine 6-phosphate <-> acetate + 2-ammonio-2-deoxy-D-glucopyranose 6-phosphate(1-) in the intracellular. N-Acetyl-D-glucosamine-6-phosphate amidohydrolase (EC 3.5.1.25), encoded by Synpcc7942_0440.
- alpha-D-glucosamine 1-phosphate(1-) <-> 2-ammonio-2-deoxy-D-glucopyranose 6-phosphate(1-) in the intracellular. D-Glucosamine 1-phosphate 1,6-phosphomutase (EC 5.4.2.10, 5.4.2.2), encoded by Synpcc7942_2132.
- H2O + UDP-N-acetyl-alpha-D-glucosamine(2-) <-> H(+) + UDP + N-acetyl-alpha-D-mannosamine in the intracellular. UDP-N-acetyl-D-glucosamine 2-epimerase (EC 3.2.1.-, 3.2.1.183, 5.1.3.14), encoded by Synpcc7942_0552.
- H2O + UDP-alpha-D-6-sulfoquinovose <-> UDP-D-glucose(2-) + HSO(3)(-) in the intracellular. UDP-6-sulfo-6-deoxyglucose sulfohydrolase (EC 3.13.1.1), encoded by Synpcc7942_0578.
- UDP-D-glucose(2-) <-> UDP-alpha-D-galactose in the intracellular. UDP-glucose 4-epimerase (EC 5.1.3.2), encoded by Synpcc7942_0320.
- UDP-N-acetyl-alpha-D-glucosamine(2-) <-> UDP-N-acetyl-alpha-D-mannosamine in the intracellular. UDP-N-acetyl-D-glucosamine 2-epimerase (EC 5.1.3.14), encoded by Synpcc7942_0552.
- UDP-N-acetyl-alpha-D-glucosamine(2-) + phosphoenolpyruvate <-> UDP-N-acetyl-3-O-(1-carboxylatovinyl)-alpha-D-glucosamine + phosphate in the intracellular. Phosphoenolpyruvate:UDP-N-acetyl-D-glucosamine 1-carboxyvinyl-transferase (EC 2.5.1.7), encoded by Synpcc7942_0715.
- N-acetyl-D-glucosamine 6-phosphate <-> N-acetyl-D-mannosamine-6-phosphate in the intracellular. N-Acetyl-D-glucosamine 6-phosphate 2-epimerase (EC 5.1.3.9), encoded by Synpcc7942_2464.
- (R)-lactate + N-acetyl-D-glucosamine 6-phosphate <-> N-acetyl-beta-muramate 6-phosphate + H2O in the intracellular. N-acetylmuramate 6-phosphate hydro-lyase (N-acetyl-D-glucosamine 6-phosphate forming) (EC 4.2.1.126), encoded by Synpcc7942_2577.
- CDP-4-dehydro-6-deoxy-D-glucose(2-) + H2O <-> CDP-D-glucose(2-) in the intracellular. CDPglucose 4,6-hydro-lyase (EC 4.2.1.45), encoded by Synpcc7942_0061.

Subsystem: Amino sugar and nucleotide sugar metabolism